Peptidoglycan biosynthesis in Gardnerella vaginalis JCP7276
Subsystem of 1261058.4 (emmamglass/Gardnerella_Pangenome), a genome-scale metabolic model of Gardnerella vaginalis JCP7276. It holds 8 reactions and 12 genes.
The model file names no subsystems; reactions are grouped by the subsystem or pathway that their identifiers have in BiGG, VMH, KEGG or MetaCyc, so a group may be only a fragment of its pathway.
Identifiers like lje:BUE77_02575 are KEGG genes, often of other species, which seem to stand in for this genome's matching genes.

reaction | equation | compartment | EC | gene rule | PMID
rxn03901_c: Undecaprenyl-diphosphate phosphohydrolase | Bactoprenyl diphosphate + H2O -> Phosphate + 2 H+ + Undecaprenylphosphate | cytosol | 3.6.1.27 | lje:BUE77_02575 | -
rxn03903_c: Udpmurac(Oyl-L-Ala-D-Gamma-Glu-L-Lys-D-Ala-D-Ala):Undecaprenyl-Phosphate Phospho-N-Acetylmuramoyl-Pentapeptide-Transferase | Undecaprenylphosphate + UDPMurAc(oyl-L-Ala-D-gamma-Glu-L-Lys-D-Ala-D-Ala) <-> MurAc(oyl-L-Ala-D-gamma-Glu-L-Lys-D-Ala-D-Ala)-diphospho- undecaprenol + UMP | cytosol | 2.7.8.13 | gvh:HMPREF9231_1086 | -
rxn03904_c: Udp-N-Acetylmuramoyl-L-Alanyl-Gamma-D-Glutamyl-Meso-2,6-Diaminopimeloyl-D-Alanyl-D-Alanine:Undecaprenyl-Phosphate Phospho-N-Acetylmuramoyl-Pentapeptide-Transferase | UDP-N-acetylmuramoyl-L-alanyl-D-glutamyl-6-carboxy-L-lysyl-D-alanyl- D-alanine + Undecaprenylphosphate <-> UMP + Undecaprenyl-diphospho-N-acetylmuramoyl-L-alanyl-D-glutamyl-meso-2-6-diaminopimeloyl-D-alanyl-D-alanine | cytosol | 2.7.8.13 | gvh:HMPREF9231_1086 | -
rxn03408_c: Udp-N-Acetyl-D-Glucosamine:Undecaprenyl-Diphospho-N-Acetylmuramoyl-L-Alanyl-Gamma-D-Glutamyl-Meso-2,6-Diaminopimeloyl-D-Alanyl-D-Alanine 4-Beta-N-Acetylglucosaminlytransferase | Undecaprenyl-diphospho-N-acetylmuramoyl-L-alanyl-D-glutamyl-meso-2-6-diaminopimeloyl-D-alanyl-D-alanine + UDP-N-acetylglucosamine <-> Undecaprenyl-diphospho-N-acetylmuramoyl--N-acetylglucosamine-L-ala-D-glu-meso-2-6-diaminopimeloyl-D-ala-D-ala + UDP | cytosol | 2.4.1.227 | gvh:HMPREF9231_1083 or lxy:O159_16300 | -
rxn03933_c: Udp-N-Acetyl-D-Glucosamine:N-Acetyl-Alpha-D-Muramyl(Oyl-L-Ala-Gamma-D-Glu-L-Lys-D-Ala-D-Ala)-Diphosphoundecaprenol 4-Beta-N-Acetylglucosaminlytransferase | MurAc(oyl-L-Ala-D-gamma-Glu-L-Lys-D-Ala-D-Ala)-diphospho- undecaprenol + UDP-N-acetylglucosamine <-> Undecaprenyl-diphospho-N-acetylmuramoyl-(N-acetylglucosamine)-L-alanyl-gamma-D-glutamyl-L-lysyl-D-alanyl-D-alanine + UDP | cytosol | 2.4.1.227 | gvh:HMPREF9231_1083 or lxy:O159_16300 | -
rxn13996_c: L-alanyl-tRNA:undecaprenyl-diphospho-N-acetylmuramoyl-(N-acetylglucosamine)-L-alanyl-gamma-D-glutamyl-L-lysyl-D-alanyl-D-alanine N6-alanyltransferase | L-Alanyl-tRNA + Undecaprenyl-diphospho-N-acetylmuramoyl-(N-acetylglucosamine)-L-alanyl-gamma-D-glutamyl-L-lysyl-D-alanyl-D-alanine <-> Undecaprenyl-diphospho-N-acetylmuramoyl-(N-acetylglucosamine)-L-alanyl-gamma-D-glutamyl-L-lysyl-(L-alanyl)-D-alanyl-D-alanine + tRNA(Ala) + H+ | cytosol | 2.3.2.10 | gvh:HMPREF9231_1109 | -
rxn03140_c: Udp-N-Acetylmuramoyl-L-Alanyl-D-Glutamyl-L-Lysine:Alanyl-D-Alanine Ligase (Adp-Forming) | UDP-N-acetylmuramoyl-L-alanyl-D-glutamyl-L-lysine + ATP + Ala-Ala <-> UDP-N-acetylmuramoyl-L-alanyl-D-glutamyl-L-lysyl-D-alanyl-D-alanine + ADP + Phosphate + H+ | cytosol | 6.3.2.10 | gvh:HMPREF9231_1087 or slac:SKTS_14590 | -
rxn06718_c: [Poly-N-Acetyl-D-Glucosaminyl-(1->4)-(N-Acetyl-D-Muramoylpentapeptide)]-Diphosphoundecaprenol:[N-Acetyl-D-Glucosaminyl-(1->4)-N-Acetyl-D-Muramoylpentapeptide]-Diphosphoundecaprenol Polysaccharidetransferase | Bactoprenyl diphosphate -> Undecaprenyl-diphospho-N-acetylmuramoyl--N-acetylglucosamine-L-ala-D-glu-meso-2-6-diaminopimeloyl-D-ala-D-ala | cytosol | 2.4.1.129 | gvh:HMPREF9231_0015 or prr:AT705_15850 or asol:BEN76_03690 or blj:BLD_1381 or cpy:Cphy_1337 | -